AGORA2 Acinetobacter baumannii MDR ZJ06: Histidine metabolism
Organism: Acinetobacter baumannii MDR ZJ06
18 reactions and 24 genes.

1. ATP phosphoribosyltransferase, EC 2.4.2.17
   ATP + 5-Phospho-alpha-D-ribose 1-diphosphate => Diphosphate + 1-(5-Phosphoribosyl)-ATP  (cytosol)
   Genes: 497978.4.1272_2.peg or 497978.4.663_1.peg

2. phosphoribosyl-ATP pyrophosphatase, EC 3.6.1.31
   Water + 1-(5-Phosphoribosyl)-ATP => proton + Diphosphate + 1-(5-Phosphoribosyl)-AMP  (cytosol)
   Genes: 497978.4.389_5_4.peg

3. phosphoribosyl-AMP cyclohydrolase, EC 3.5.4.19
   Water + 1-(5-Phosphoribosyl)-AMP => 1-(5-Phosphoribosyl)-5-[(5-phosphoribosylamino)methylideneamino]imidazole-4-carboxamide  (cytosol)
   Genes: 497978.4.389_5_4.peg

4. 1-(5-phosphoribosyl)-5-[(5-phosphoribosylamino)methylideneamino)imidazole-4-carboxamide isomerase, EC 5.3.1.16
   1-(5-Phosphoribosyl)-5-[(5-phosphoribosylamino)methylideneamino]imidazole-4-carboxamide <=> 5-[(5-phospho-1-deoxyribulos-1-ylamino)methylideneamino]-1-(5-phosphoribosyl)imidazole-4-carboxamide  (cytosol)
   Genes: 497978.4.3518_6.peg

5. Imidazole-glycerol-3-phosphate synthase, EC 2.4.2.-
   L-glutamine + 5-[(5-phospho-1-deoxyribulos-1-ylamino)methylideneamino]-1-(5-phosphoribosyl)imidazole-4-carboxamide => 5-Amino-1-(5-Phospho-D-ribosyl)imidazole-4-carboxamide + D-erythro-1-(Imidazol-4-yl)glycerol 3-phosphate + L-glutamate + proton  (cytosol)
   Genes: 497978.4.3515_7.peg

6. imidazoleglycerol-phosphate dehydratase, EC 4.2.1.19
   D-erythro-1-(Imidazol-4-yl)glycerol 3-phosphate => Water + 3-(Imidazol-4-yl)-2-oxopropyl phosphate  (cytosol)
   Genes: 497978.4.3514_8.peg

7. Histidinol-phosphate aminotransferase (EC 2.6.1.9)
   2-Oxoglutarate + L-Histidinol phosphate <=> L-glutamate + 3-(Imidazol-4-yl)-2-oxopropyl phosphate  (cytosol)
   Genes: 497978.4.665_9.peg

8. histidinol-phosphatase, EC 3.1.3.15
   Water + L-Histidinol phosphate => L-Histidinol + hydrogenphosphate  (cytosol)

9. histidinol dehydrogenase, EC 1.1.1.23
   Water + L-Histidinol + 2 Nicotinamide adenine dinucleotide => 3 proton + L-histidine + 2 Nicotinamide adenine dinucleotide - reduced  (cytosol)
   Genes: 497978.4.664_15.peg

10. Histidase, EC 4.3.1.3
   L-histidine => Ammonium + Urocanate  (cytosol)
   Genes: ABZJ_RS18755

11. Urocanase, EC 4.2.1.49
   Water + Urocanate => 4-Imidazolone-5-propanoate  (cytosol)
   Genes: ABZJ_RS18760

12. Imidazolonepropionase, EC 3.5.2.7
   4-Imidazolone-5-propanoate + Water => N-Formimidoyl-L-glutamate + proton  (cytosol)
   Genes: ABZJ_RS18745

13. formimidoylglutamase, EC 3.5.3.8
   N-Formimidoyl-L-glutamate + Water + proton => Formamide + L-glutamate  (cytosol)
   Genes: ABZJ_RS18740

14. Glutamate Formimidoyltransferase, EC 2.1.2.5, 4.3.1.4
   N-Formimidoyl-L-glutamate + proton + 5,6,7,8-Tetrahydrofolate => 5-Formiminotetrahydrofolate + L-glutamate  (cytosol)

15. L-histidinol:NAD+ oxidoreductase
   L-Histidinol + Nicotinamide adenine dinucleotide <=> proton + L-Histidinal + Nicotinamide adenine dinucleotide - reduced  (cytosol)
   Genes: ABZJ_RS03435

16. L-histidinal:NAD+ oxidoreductase
   Water + L-Histidinal + Nicotinamide adenine dinucleotide => 2 proton + L-histidine + Nicotinamide adenine dinucleotide - reduced  (cytosol)
   Genes: ABZJ_RS03435

17. Imidazole Acetaldeyde Dehydrogenase, EC 1.2.1.3
   Water + imidazole-4-acetaldehyde + Nicotinamide adenine dinucleotide => 2 proton + imidazol-4-ylacetate + Nicotinamide adenine dinucleotide - reduced  (cytosol)
   Genes: ABZJ_RS14315 or ABZJ_RS05390 or ABZJ_RS02545 or ABZJ_RS13820 or ABZJ_RS19175 or ABZJ_RS10450 or ABZJ_RS12080 or ABZJ_RS07560

18. iad[c] amidohydrolase, EC 3.5.1.4
   Water + Indole-3-acetamide => indole-3-acetate + Ammonium  (cytosol)
   Genes: ABZJ_RS05945 or ABZJ_RS11655 or ABZJ_RS10040